Metabolic pathways - Ktedonosporobacter rubrisoli (part 5 of 9)
KEGG pathway kbs01100
Organism: Ktedonosporobacter rubrisoli (Prokaryotes > Bacteria > Chloroflexota > Ktedonosporobacter)
Genes are placed on KEGG's reference pathway by orthology. The organism may not use every step.

## Histidine degradation, histidine => N-formiminoglutamate => glutamate (module M00045, partly present)
Step 1: L-Histidine <=> Urocanate. L-Histidine <=> Urocanate + Ammonia (R01168, EC 4.3.1.3). Catalysed by histidine ammonia-lyase: EPA93_14775, hutH (EPA93_32090).
Step 2: Urocanate <=> 4-Imidazolone-5-propanoate. 4-Imidazolone-5-propanoate <=> Urocanate + H2O (R02914, EC 4.2.1.49). Catalysed by urocanate hydratase: hutU (EPA93_26515).
Step 3: 4-Imidazolone-5-propanoate <=> N-Formimino-L-glutamate. 4-Imidazolone-5-propanoate + H2O <=> N-Formimino-L-glutamate (R02288, EC 3.5.2.7). Catalysed by imidazolonepropionase: EPA93_32100.
Step 4: N-Formimino-L-glutamate <=> N-Formyl-L-glutamate. Reaction R02286. No gene is listed for this step.
Step 5: N-Formyl-L-glutamate <=> L-Glutamate. Reaction R00525. No gene is listed for this step.

## Propanoyl-CoA metabolism, propanoyl-CoA => succinyl-CoA (module M00741, partly present)
Step 1: Propanoyl-CoA <=> (S)-Methylmalonyl-CoA. ATP + Propanoyl-CoA + HCO3- <=> ADP + Orthophosphate + (S)-Methylmalonyl-CoA (R01859, EC 6.4.1.3). Catalysed by propionyl-CoA carboxylase beta subunit: EPA93_36985.
Step 2: (S)-Methylmalonyl-CoA <=> (R)-Methylmalonyl-CoA. (R)-Methylmalonyl-CoA <=> (S)-Methylmalonyl-CoA (R02765, EC 5.1.99.1). Catalysed by methylmalonyl-CoA/ethylmalonyl-CoA epimerase: EPA93_17150.
Step 3: (R)-Methylmalonyl-CoA <=> Succinyl-CoA (R00833, EC 5.4.99.2). Catalysed by methylmalonyl-CoA mutase, N-terminal domain: EPA93_37360, EPA93_37505; methylmalonyl-CoA mutase, C-terminal domain: EPA93_26130.

## Assimilatory sulfate reduction, sulfate => H2S (module M00176, partly present)
Step 1: Sulfate <=> Adenylyl sulfate. ATP + Sulfate <=> Diphosphate + Adenylyl sulfate (R00529, EC 2.7.7.4). Catalysed by sulfate adenylyltransferase: sat (EPA93_37985).
Step 2: Adenylyl sulfate <=> 3'-Phosphoadenylyl sulfate. ATP + Adenylyl sulfate <=> ADP + 3'-Phosphoadenylyl sulfate (R00509, EC 2.7.1.25). Catalysed by adenylylsulfate kinase: cysC (EPA93_19555), EPA93_19870, cysC (EPA93_37980).
Step 3: 3'-Phosphoadenylyl sulfate <=> Sulfite. Reaction R02021. No gene is listed for this step.
Step 4: Sulfite <=> Hydrogen sulfide. Hydrogen sulfide + 6 Oxidized ferredoxin + 3 H2O <=> Sulfite + 6 Reduced ferredoxin + 6 H+ (R00859, EC 1.8.7.1). Catalysed by sulfite reductase (ferredoxin): EPA93_38675.

## Homoprotocatechuate degradation, homoprotocatechuate => 2-oxohept-3-enedioate (module M00533, partly present)
Step 1: 3,4-Dihydroxyphenylacetate <=> 2-Hydroxy-5-carboxymethylmuconate semialdehyde. Reaction R03303. No gene is listed for this step.
Step 2: 2-Hydroxy-5-carboxymethylmuconate semialdehyde <=> 5-Carboxymethyl-2-hydroxymuconate. 2-Hydroxy-5-carboxymethylmuconate semialdehyde + NAD+ + H2O <=> 5-Carboxymethyl-2-hydroxymuconate + NADH + H+ (R04418, EC 1.2.1.60). Catalysed by 5-carboxymethyl-2-hydroxymuconic-semialdehyde dehydrogenase: hpaE (EPA93_14165).
Step 3: 5-Carboxymethyl-2-hydroxymuconate <=> 5-Carboxy-2-oxohept-3-enedioate. Reaction R04379. No gene is listed for this step.
Step 4: 5-Carboxy-2-oxohept-3-enedioate <=> 2-Hydroxyhepta-2,4-dienedioate. 5-Carboxy-2-oxohept-3-enedioate <=> 2-Hydroxyhepta-2,4-dienedioate + CO2 (R04380, EC 4.1.1.68). Catalysed by 5-oxopent-3-ene-1,2,5-tricarboxylate decarboxylase / 2-hydroxyhepta-2,4-diene-1,7-dioate isomerase: EPA93_14160.
Step 5: 2-Hydroxyhepta-2,4-dienedioate <=> 2-Oxohept-3-enedioate. 2-Oxohept-3-enedioate <=> 2-Hydroxyhepta-2,4-dienedioate (R04134, EC 5.3.3.-). Catalysed by 5-oxopent-3-ene-1,2,5-tricarboxylate decarboxylase / 2-hydroxyhepta-2,4-diene-1,7-dioate isomerase: EPA93_14160.

## Isoleucine biosynthesis, pyruvate => 2-oxobutanoate (module M00535, partly present)
Step 1: Pyruvate <=> (R)-2-Methylmalate. Reaction R07399. No gene is listed for this step.
Step 2: (R)-2-Methylmalate <=> 2-Methylmaleate. (R)-2-Methylmalate <=> 2-Methylmaleate + H2O (R03896, EC 4.2.1.35). Catalysed by 3-isopropylmalate/(R)-2-methylmalate dehydratase large subunit: leuC, EPA93_38785; 3-isopropylmalate/(R)-2-methylmalate dehydratase small subunit: leuD, EPA93_38790.
Step 3: 2-Methylmaleate <=> D-erythro-3-Methylmalate. 2-Methylmaleate + H2O <=> D-erythro-3-Methylmalate (R03898, EC 4.2.1.35). Catalysed by 3-isopropylmalate/(R)-2-methylmalate dehydratase large subunit: leuC, EPA93_38785; 3-isopropylmalate/(R)-2-methylmalate dehydratase small subunit: leuD, EPA93_38790.
Step 4: D-erythro-3-Methylmalate <=> 2-Oxobutanoate. 2-Oxobutanoate + CO2 + NADH + H+ <=> D-erythro-3-Methylmalate + NAD+ (R00994, EC 1.1.1.85). Catalysed by 3-isopropylmalate dehydrogenase: EPA93_38795, leuB.

## Lipoic acid biosynthesis, plants and bacteria, octanoyl-ACP => dihydrolipoyl-E2/H (module M00881, partly present)
Step 1: Octanoyl-[acp] <=> [Lipoyl-carrier protein E2]-N6-octanoyl-L-lysine. Reaction R12427. No gene is listed for this step.
Step 2: [Lipoyl-carrier protein E2]-N6-octanoyl-L-lysine <=> Enzyme N6-(dihydrolipoyl)lysine. [Lipoyl-carrier protein E2]-N6-octanoyl-L-lysine + [Fe-S] cluster scaffold protein carrying a [4Fe-4S]2+ cluster + 2 S-Adenosyl-L-methionine + 2 Reduced [2Fe-2S] ferredoxin + 8 H+ <=> Enzyme N6-(dihydrolipoyl)lysine + [Fe-S] cluster scaffold protein + 2 Hydrogen sulfide + 4 Fe2+ + 2 L-Methionine + 2 5'-Deoxyadenosine + 2 Oxidized [2Fe-2S] ferredoxin (R12423, EC 2.8.1.8). Catalysed by lipoyl synthase: lipA (EPA93_40245).
Step 3: From the substrate of step 1: Octanoyl-[acp] <=> [Glycine cleavage system H]-N6-octanoyl-L-lysine. Octanoyl-[acp] + Glycine cleavage system H <=> [Glycine cleavage system H]-N6-octanoyl-L-lysine + Acyl-carrier protein (R12428, EC 2.3.1.181). Catalysed by lipoyl(octanoyl) transferase: EPA93_35990.
Step 4: [Glycine cleavage system H]-N6-octanoyl-L-lysine <=> Dihydrolipoylprotein. [Glycine cleavage system H]-N6-octanoyl-L-lysine + [Fe-S] cluster scaffold protein carrying a [4Fe-4S]2+ cluster + 2 S-Adenosyl-L-methionine + 2 Reduced [2Fe-2S] ferredoxin + 8 H+ <=> Dihydrolipoylprotein + [Fe-S] cluster scaffold protein + 2 Hydrogen sulfide + 4 Fe2+ + 2 L-Methionine + 2 5'-Deoxyadenosine + 2 Oxidized [2Fe-2S] ferredoxin (R12424, EC 2.8.1.8). Catalysed by lipoyl synthase: lipA.

## Guanine ribonucleotide degradation, GMP => Urate (module M00959, partly present)
Step 1: GMP <=> Guanosine. GMP + H2O <=> Guanosine + Orthophosphate (R01227, EC 3.1.3.5). Catalysed by 5'-nucleotidase: EPA93_04110.
Step 2: Guanosine <=> Guanine. Guanosine + Orthophosphate <=> Guanine + alpha-D-Ribose 1-phosphate (R02147, EC 2.4.2.1). Catalysed by purine-nucleoside phosphorylase: EPA93_41170; purine-nucleoside/S-methyl-5'-thioadenosine phosphorylase / adenosine deaminase: pgeF.
Step 3: Guanine <=> Xanthine. Reaction R01676. No gene is listed for this step.
Step 4: Xanthine <=> Urate. Reaction R02103 (EPA93_27860, EPA93_27855, EPA93_27850), as in step 7 of module M00958.

## GDP-DDmanHep biosynthesis, sedoheptulose-7P => GDP-DDmanHep (module M01028, partly present)
Step 1: Sedoheptulose 7-phosphate <=> D-glycero-alpha-D-manno-Heptose 7-phosphate (R09769, EC 5.3.1.28). Catalysed by D-sedoheptulose 7-phosphate isomerase: EPA93_20980, EPA93_37995, EPA93_43840, EPA93_43850.
Step 2: D-glycero-alpha-D-manno-Heptose 7-phosphate <=> D-glycero-alpha-D-manno-Heptose 1,7-bisphosphate. D-glycero-alpha-D-manno-Heptose 7-phosphate + ATP <=> D-glycero-alpha-D-manno-Heptose 1,7-bisphosphate + ADP (R09770, EC 2.7.1.168). Catalysed by D-glycero-alpha-D-manno-heptose-7-phosphate kinase: EPA93_37990.
Step 3: D-glycero-alpha-D-manno-Heptose 1,7-bisphosphate <=> D-glycero-alpha-D-manno-Heptose 1-phosphate. D-glycero-alpha-D-manno-Heptose 1,7-bisphosphate + H2O <=> D-glycero-alpha-D-manno-Heptose 1-phosphate + Orthophosphate (R09771, EC 3.1.3.83). Catalysed by D-glycero-D-manno-heptose 1,7-bisphosphate phosphatase: EPA93_20975, gmhB.
Step 4: D-glycero-alpha-D-manno-Heptose 1-phosphate <=> GDP-D-glycero-alpha-D-manno-heptose. Reaction R09772. No gene is listed for this step.

## UDP-ManNAc3NAcA biosynthesis, UDP-GlcNAc => UDP-ManNAc3NAcA (module M01035, partly present)
Step 1: UDP-N-acetyl-alpha-D-glucosamine <=> UDP-N-acetyl-2-amino-2-deoxy-D-glucuronate. UDP-N-acetyl-alpha-D-glucosamine + 2 NAD+ + H2O <=> UDP-N-acetyl-2-amino-2-deoxy-D-glucuronate + 2 NADH + 2 H+ (R00421, EC 1.1.1.136). Catalysed by UDP-N-acetyl-D-glucosamine dehydrogenase: EPA93_21255.
Step 2: UDP-N-acetyl-2-amino-2-deoxy-D-glucuronate <=> UDP-2-acetamido-2-deoxy-alpha-D-ribo-hex-3-uluronate. UDP-N-acetyl-2-amino-2-deoxy-D-glucuronate + NAD+ <=> UDP-2-acetamido-2-deoxy-alpha-D-ribo-hex-3-uluronate + NADH + H+ (R10140, EC 1.1.1.335). Catalysed by UDP-N-acetyl-2-amino-2-deoxyglucuronate dehydrogenase: EPA93_43700.
Step 3: UDP-2-acetamido-2-deoxy-alpha-D-ribo-hex-3-uluronate <=> UDP-2-acetamido-3-amino-2,3-dideoxy-alpha-D-glucuronate. Reaction R10141. No gene is listed for this step.
Step 4: UDP-2-acetamido-3-amino-2,3-dideoxy-alpha-D-glucuronate <=> UDP-2,3-diacetamido-2,3-dideoxy-alpha-D-glucuronate. Acetyl-CoA + UDP-2-acetamido-3-amino-2,3-dideoxy-alpha-D-glucuronate <=> CoA + UDP-2,3-diacetamido-2,3-dideoxy-alpha-D-glucuronate (R10100, EC 2.3.1.201). Catalysed by UDP-2-acetamido-3-amino-2,3-dideoxy-glucuronate N-acetyltransferase: EPA93_21210.
Step 5: UDP-2,3-diacetamido-2,3-dideoxy-alpha-D-glucuronate <=> UDP-2,3-diacetamido-2,3-dideoxy-alpha-D-mannuronate. Reaction R09600. No gene is listed for this step.

## Polyamine biosynthesis, arginine => agmatine => putrescine => spermidine (module M00133, partly present)
Step 1: L-Arginine <=> Agmatine. Reaction R00566. No gene is listed for this step.
Step 2: Agmatine <=> Putrescine. Agmatine + H2O <=> Putrescine + Urea (R01157, EC 3.5.3.11). Catalysed by agmatinase: EPA93_43145.
Step 3: New starting compound: S-Adenosyl-L-methionine <=> S-Adenosylmethioninamine. S-Adenosyl-L-methionine + H+ <=> S-Adenosylmethioninamine + CO2 (R00178, EC 4.1.1.50). Catalysed by S-adenosylmethionine decarboxylase: EPA93_43150.
Step 4: S-Adenosylmethioninamine + Putrescine <=> Spermidine. Reaction R01920. No gene is listed for this step.

## UDP-Xyl/L-Ara biosynthesis, UDP-Glc => UDP-Xyl => UDP-L-Ala (module M00997, partly present)
Step 1: UDP-glucose <=> UDP-glucuronate. UDP-glucose + H2O + 2 NAD+ <=> UDP-glucuronate + 2 NADH + 2 H+ (R00286, EC 1.1.1.22). Catalysed by UDPglucose 6-dehydrogenase: EPA93_13370.
Step 2: UDP-glucuronate <=> UDP-D-xylose. UDP-glucuronate <=> UDP-D-xylose + CO2 (R01384, EC 4.1.1.35). Catalysed by UDP-glucuronate decarboxylase: EPA93_20705.
Step 3: UDP-D-xylose <=> UDP-L-arabinose. Reaction R01473. No gene is listed for this step.

## Further reactions
Acetoacetyl-[acp] <=> (3R)-3-Hydroxybutanoyl-[acyl-carrier protein]. (3R)-3-Hydroxybutanoyl-[acyl-carrier protein] + NADP+ <=> Acetoacetyl-[acp] + NADPH + H+ (R04533, EC 1.1.1.100). Catalysed by 3-oxoacyl-[acyl-carrier protein] reductase: EPA93_01585, EPA93_02865, EPA93_04050, EPA93_08115, EPA93_10625, EPA93_12400, fabG, EPA93_27345, EPA93_29710, EPA93_32075, EPA93_32110, EPA93_32980, EPA93_33140, EPA93_44095.
But-2-enoyl-[acyl-carrier protein] <=> Butyryl-[acp]. Butyryl-[acp] + NAD+ <=> But-2-enoyl-[acyl-carrier protein] + NADH + H+ (R04429, EC 1.3.1.9). Catalysed by enoyl-[acyl-carrier protein] reductase I: EPA93_33155.
But-2-enoyl-[acyl-carrier protein] <=> Butyryl-[acp]. Butyryl-[acp] + NADP+ <=> But-2-enoyl-[acyl-carrier protein] + NADPH + H+ (R04430, EC 1.3.1.10, 1.3.1.104). Catalysed by enoyl-[acyl-carrier protein] reductase I: EPA93_33155; enoyl-[acyl-carrier protein] reductase III: EPA93_26395.
Butyryl-[acp] + Malonyl-[acyl-carrier protein] <=> 3-Oxohexanoyl-[acp]. Butyryl-[acp] + Malonyl-[acyl-carrier protein] <=> 3-Oxohexanoyl-[acp] + CO2 + Acyl-carrier protein (R04952, EC 2.3.1.179). Catalysed by 3-oxoacyl-[acyl-carrier-protein] synthase II: fabF, EPA93_38565.
3-Oxohexanoyl-[acp] <=> (3R)-3-Hydroxyhexanoyl-[acyl-carrier protein]. (3R)-3-Hydroxyhexanoyl-[acyl-carrier protein] + NADP+ <=> 3-Oxohexanoyl-[acp] + NADPH + H+ (R04953, EC 1.1.1.100). Catalysed by 3-oxoacyl-[acyl-carrier protein] reductase: EPA93_01585, EPA93_02865, EPA93_04050, EPA93_08115, EPA93_10625, EPA93_12400, fabG, EPA93_27345, EPA93_29710, EPA93_32075, EPA93_32110, EPA93_32980, EPA93_33140, EPA93_44095.
trans-Hex-2-enoyl-[acp] <=> Hexanoyl-[acp]. Hexanoyl-[acp] + NAD+ <=> trans-Hex-2-enoyl-[acp] + NADH + H+ (R04955, EC 1.3.1.9). Catalysed by enoyl-[acyl-carrier protein] reductase I: EPA93_33155.
trans-Hex-2-enoyl-[acp] <=> Hexanoyl-[acp]. Hexanoyl-[acp] + NADP+ <=> trans-Hex-2-enoyl-[acp] + NADPH + H+ (R04956, EC 1.3.1.10, 1.3.1.104). Catalysed by enoyl-[acyl-carrier protein] reductase I: EPA93_33155; enoyl-[acyl-carrier protein] reductase III: EPA93_26395.
Hexanoyl-[acp] + Malonyl-[acyl-carrier protein] <=> 3-Oxooctanoyl-[acp]. Hexanoyl-[acp] + Malonyl-[acyl-carrier protein] <=> 3-Oxooctanoyl-[acp] + CO2 + Acyl-carrier protein (R04957, EC 2.3.1.179). Catalysed by 3-oxoacyl-[acyl-carrier-protein] synthase II: fabF, EPA93_38565.
3-Oxooctanoyl-[acp] <=> (3R)-3-Hydroxyoctanoyl-[acyl-carrier protein]. (3R)-3-Hydroxyoctanoyl-[acyl-carrier protein] + NADP+ <=> 3-Oxooctanoyl-[acp] + NADPH + H+ (R04536, EC 1.1.1.100). Catalysed by 3-oxoacyl-[acyl-carrier protein] reductase: EPA93_01585, EPA93_02865, EPA93_04050, EPA93_08115, EPA93_10625, EPA93_12400, fabG, EPA93_27345, EPA93_29710, EPA93_32075, EPA93_32110, EPA93_32980, EPA93_33140, EPA93_44095.
trans-Oct-2-enoyl-[acp] <=> Octanoyl-[acp]. Octanoyl-[acp] + NAD+ <=> trans-Oct-2-enoyl-[acp] + NADH + H+ (R04958, EC 1.3.1.9). Catalysed by enoyl-[acyl-carrier protein] reductase I: EPA93_33155.
trans-Oct-2-enoyl-[acp] <=> Octanoyl-[acp]. Octanoyl-[acp] + NADP+ <=> trans-Oct-2-enoyl-[acp] + NADPH + H+ (R04959, EC 1.3.1.10, 1.3.1.104). Catalysed by enoyl-[acyl-carrier protein] reductase I: EPA93_33155; enoyl-[acyl-carrier protein] reductase III: EPA93_26395.
Octanoyl-[acp] + Malonyl-[acyl-carrier protein] <=> 3-Oxodecanoyl-[acp]. Octanoyl-[acp] + Malonyl-[acyl-carrier protein] <=> 3-Oxodecanoyl-[acp] + CO2 + Acyl-carrier protein (R04960, EC 2.3.1.179). Catalysed by 3-oxoacyl-[acyl-carrier-protein] synthase II: fabF, EPA93_38565.
3-Oxodecanoyl-[acp] <=> (3R)-3-Hydroxydecanoyl-[acyl-carrier protein]. (3R)-3-Hydroxydecanoyl-[acyl-carrier protein] + NADP+ <=> 3-Oxodecanoyl-[acp] + NADPH (R04534, EC 1.1.1.100). Catalysed by 3-oxoacyl-[acyl-carrier protein] reductase: EPA93_01585, EPA93_02865, EPA93_04050, EPA93_08115, EPA93_10625, EPA93_12400, fabG, EPA93_27345, EPA93_29710, EPA93_32075, EPA93_32110, EPA93_32980, EPA93_33140, EPA93_44095.
trans-Dec-2-enoyl-[acp] <=> Decanoyl-[acp]. Decanoyl-[acp] + NAD+ <=> trans-Dec-2-enoyl-[acp] + NADH + H+ (R04961, EC 1.3.1.9). Catalysed by enoyl-[acyl-carrier protein] reductase I: EPA93_33155.
trans-Dec-2-enoyl-[acp] <=> Decanoyl-[acp]. Decanoyl-[acp] + NADP+ <=> trans-Dec-2-enoyl-[acp] + NADPH + H+ (R04962, EC 1.3.1.10, 1.3.1.104). Catalysed by enoyl-[acyl-carrier protein] reductase I: EPA93_33155; enoyl-[acyl-carrier protein] reductase III: EPA93_26395.
Decanoyl-[acp] + Malonyl-[acyl-carrier protein] <=> 3-Oxododecanoyl-[acp]. Decanoyl-[acp] + Malonyl-[acyl-carrier protein] <=> 3-Oxododecanoyl-[acp] + CO2 + Acyl-carrier protein (R04963, EC 2.3.1.179). Catalysed by 3-oxoacyl-[acyl-carrier-protein] synthase II: fabF, EPA93_38565.
3-Oxododecanoyl-[acp] <=> (3R)-3-Hydroxydodecanoyl-[acyl-carrier protein]. (3R)-3-Hydroxydodecanoyl-[acyl-carrier protein] + NADP+ <=> 3-Oxododecanoyl-[acp] + NADPH + H+ (R04964, EC 1.1.1.100). Catalysed by 3-oxoacyl-[acyl-carrier protein] reductase: EPA93_01585, EPA93_02865, EPA93_04050, EPA93_08115, EPA93_10625, EPA93_12400, fabG, EPA93_27345, EPA93_29710, EPA93_32075, EPA93_32110, EPA93_32980, EPA93_33140, EPA93_44095.
trans-Dodec-2-enoyl-[acp] <=> Dodecanoyl-[acyl-carrier protein]. Dodecanoyl-[acyl-carrier protein] + NAD+ <=> trans-Dodec-2-enoyl-[acp] + NADH + H+ (R04724, EC 1.3.1.9). Catalysed by enoyl-[acyl-carrier protein] reductase I: EPA93_33155.
trans-Dodec-2-enoyl-[acp] <=> Dodecanoyl-[acyl-carrier protein]. Dodecanoyl-[acyl-carrier protein] + NADP+ <=> trans-Dodec-2-enoyl-[acp] + NADPH + H+ (R04725, EC 1.3.1.10, 1.3.1.104). Catalysed by enoyl-[acyl-carrier protein] reductase I: EPA93_33155; enoyl-[acyl-carrier protein] reductase III: EPA93_26395.
Dodecanoyl-[acyl-carrier protein] + Malonyl-[acyl-carrier protein] <=> 3-Oxotetradecanoyl-[acp]. Dodecanoyl-[acyl-carrier protein] + Malonyl-[acyl-carrier protein] <=> 3-Oxotetradecanoyl-[acp] + CO2 + Acyl-carrier protein (R04726, EC 2.3.1.179). Catalysed by 3-oxoacyl-[acyl-carrier-protein] synthase II: fabF, EPA93_38565.
3-Oxotetradecanoyl-[acp] <=> (3R)-3-Hydroxytetradecanoyl-[acyl-carrier protein]. (3R)-3-Hydroxytetradecanoyl-[acyl-carrier protein] + NADP+ <=> 3-Oxotetradecanoyl-[acp] + NADPH + H+ (R04566, EC 1.1.1.100). Catalysed by 3-oxoacyl-[acyl-carrier protein] reductase: EPA93_01585, EPA93_02865, EPA93_04050, EPA93_08115, EPA93_10625, EPA93_12400, fabG, EPA93_27345, EPA93_29710, EPA93_32075, EPA93_32110, EPA93_32980, EPA93_33140, EPA93_44095.
trans-Tetradec-2-enoyl-[acp] <=> Tetradecanoyl-[acp]. Tetradecanoyl-[acp] + NAD+ <=> trans-Tetradec-2-enoyl-[acp] + NADH + H+ (R04966, EC 1.3.1.9). Catalysed by enoyl-[acyl-carrier protein] reductase I: EPA93_33155.
trans-Tetradec-2-enoyl-[acp] <=> Tetradecanoyl-[acp]. Tetradecanoyl-[acp] + NADP+ <=> trans-Tetradec-2-enoyl-[acp] + NADPH + H+ (R04967, EC 1.3.1.10, 1.3.1.104). Catalysed by enoyl-[acyl-carrier protein] reductase I: EPA93_33155; enoyl-[acyl-carrier protein] reductase III: EPA93_26395.
Tetradecanoyl-[acp] + Malonyl-[acyl-carrier protein] <=> 3-Oxohexadecanoyl-[acp]. Tetradecanoyl-[acp] + Malonyl-[acyl-carrier protein] <=> 3-Oxohexadecanoyl-[acp] + CO2 + Acyl-carrier protein (R04968, EC 2.3.1.179). Catalysed by 3-oxoacyl-[acyl-carrier-protein] synthase II: fabF, EPA93_38565.
3-Oxohexadecanoyl-[acp] <=> (3R)-3-Hydroxypalmitoyl-[acyl-carrier protein]. (3R)-3-Hydroxypalmitoyl-[acyl-carrier protein] + NADP+ <=> 3-Oxohexadecanoyl-[acp] + NADPH + H+ (R04543, EC 1.1.1.100). Catalysed by 3-oxoacyl-[acyl-carrier protein] reductase: EPA93_01585, EPA93_02865, EPA93_04050, EPA93_08115, EPA93_10625, EPA93_12400, fabG, EPA93_27345, EPA93_29710, EPA93_32075, EPA93_32110, EPA93_32980, EPA93_33140, EPA93_44095.
trans-Hexadec-2-enoyl-[acp] <=> Hexadecanoyl-[acp]. Hexadecanoyl-[acp] + NAD+ <=> trans-Hexadec-2-enoyl-[acp] + NADH + H+ (R04969, EC 1.3.1.9). Catalysed by enoyl-[acyl-carrier protein] reductase I: EPA93_33155.
trans-Hexadec-2-enoyl-[acp] <=> Hexadecanoyl-[acp]. Hexadecanoyl-[acp] + NADP+ <=> trans-Hexadec-2-enoyl-[acp] + NADPH + H+ (R04970, EC 1.3.1.10, 1.3.1.104). Catalysed by enoyl-[acyl-carrier protein] reductase I: EPA93_33155; enoyl-[acyl-carrier protein] reductase III: EPA93_26395.
3-Hydroxypropionyl-CoA <=> Propenoyl-CoA. 3-Hydroxypropionyl-CoA <=> Propenoyl-CoA + H2O (R03045, EC 4.2.1.17). Catalysed by enoyl-CoA hydratase: EPA93_30855.
trans,trans-Farnesyl diphosphate <=> Presqualene diphosphate. 2 trans,trans-Farnesyl diphosphate <=> Diphosphate + Presqualene diphosphate (R00702, EC 2.5.1.21). Catalysed by farnesyl-diphosphate farnesyltransferase: EPA93_16000.
Presqualene diphosphate <=> Squalene. Presqualene diphosphate + NADPH + H+ <=> Diphosphate + Squalene + NADP+ (R02872, EC 2.5.1.21). Catalysed by farnesyl-diphosphate farnesyltransferase: EPA93_16000.
7,9,12-Octaketide intermediate 3 <=> Octaketide bicyclic intermediate. 7,9,12-Octaketide intermediate 3 <=> Octaketide bicyclic intermediate + H2O (R09305, EC 4.-.-.-). Catalysed by cyclase: EPA93_34625, EPA93_38960.
2-Hydroxymuconate <=> gamma-Oxalocrotonate (R03966, EC 5.3.2.6). Catalysed by 4-oxalocrotonate tautomerase: EPA93_05970.
2-Hydroxymuconate semialdehyde <=> 2-Hydroxy-2,4-pentadienoate. 2-Hydroxy-2,4-pentadienoate + Formate <=> 2-Hydroxymuconate semialdehyde + H2O (R02604, EC 3.7.1.9). Catalysed by 2-hydroxymuconate-semialdehyde hydrolase: EPA93_11995.
2-Hydroxy-5-methyl-cis,cis-muconate <=> 2-Oxo-5-methyl-cis-muconate (R05389, EC 5.3.2.6). Catalysed by 4-oxalocrotonate tautomerase: EPA93_05970.
2-Hydroxy-5-methyl-cis,cis-muconic semialdehyde <=> 2-Hydroxy-cis-hex-2,4-dienoate. 2-Hydroxy-5-methyl-cis,cis-muconic semialdehyde + H2O <=> Formate + 2-Hydroxy-cis-hex-2,4-dienoate (R05865, EC 3.7.1.9). Catalysed by 2-hydroxymuconate-semialdehyde hydrolase: EPA93_11995.
3-Oxo-OPC8-CoA <=> OPC6-CoA. OPC6-CoA + Acetyl-CoA <=> CoA + 3-Oxo-OPC8-CoA (R07891, EC 2.3.1.16). Catalysed by acetyl-CoA acyltransferase: EPA93_08715, EPA93_25965, EPA93_29055.
3-Oxo-OPC6-CoA <=> OPC4-CoA. OPC4-CoA + Acetyl-CoA <=> CoA + 3-Oxo-OPC6-CoA (R07895, EC 2.3.1.16). Catalysed by acetyl-CoA acyltransferase: EPA93_08715, EPA93_25965, EPA93_29055.
3-Oxo-OPC4-CoA <=> (+)-7-Isojasmonic acid CoA. (+)-7-Isojasmonic acid CoA + Acetyl-CoA <=> CoA + 3-Oxo-OPC4-CoA (R07899, EC 2.3.1.16). Catalysed by acetyl-CoA acyltransferase: EPA93_08715, EPA93_25965, EPA93_29055.
2-Oxoglutarate + Acetyl-CoA <=> (R)-2-Hydroxybutane-1,2,4-tricarboxylate. Acetyl-CoA + H2O + 2-Oxoglutarate <=> (R)-2-Hydroxybutane-1,2,4-tricarboxylate + CoA (R00271, EC 2.3.3.14). Catalysed by homocitrate synthase: EPA93_38780.
(R)-3-Hydroxybutanoyl-CoA <=> Crotonoyl-CoA. (R)-3-Hydroxybutanoyl-CoA <=> Crotonoyl-CoA + H2O (R03027, EC 4.2.1.55). Catalysed by 3-hydroxybutyryl-CoA dehydratase: EPA93_10600.
(2S)-Ethylmalonyl-CoA <=> (2R)-Ethylmalonyl-CoA (R09979, EC 5.1.99.1). Catalysed by methylmalonyl-CoA/ethylmalonyl-CoA epimerase: EPA93_17150.
2-Oxoglutarate <=> L-Glutamate. L-Glutamate + NADP+ + H2O <=> 2-Oxoglutarate + Ammonia + NADPH + H+ (R00248, EC 1.4.1.3). Catalysed by glutamate dehydrogenase (NAD(P)+): EPA93_30755.
5'-Methylthioadenosine <=> S-Methyl-5-thio-D-ribose 1-phosphate. 5'-Methylthioadenosine + Orthophosphate <=> Adenine + S-Methyl-5-thio-D-ribose 1-phosphate (R01402, EC 2.4.2.28). Catalysed by 5'-methylthioadenosine phosphorylase: mtnP (EPA93_41745); purine-nucleoside/S-methyl-5'-thioadenosine phosphorylase / adenosine deaminase: pgeF.
S-Methyl-5-thio-D-ribose 1-phosphate <=> S-Methyl-5-thio-D-ribulose 1-phosphate (R04420, EC 5.3.1.23). Catalysed by methylthioribose-1-phosphate isomerase: mtnA (EPA93_40505).
Cobyrinate <=> Cob(II)yrinate a,c diamide. Cobyrinate + 2 L-Glutamine + 2 ATP + 2 H2O <=> Cob(II)yrinate a,c diamide + 2 L-Glutamate + 2 ADP + 2 Orthophosphate (R05815, EC 6.3.5.11). Catalysed by cobyrinic acid a,c-diamide synthase: EPA93_17080.
(5S,6S)-6-Amino-5-hydroxycyclohexa-1,3-diene-1-carboxylate <=> (1R,6S)-6-Amino-5-oxocyclohex-2-ene-1-carboxylate (R09707, EC 5.3.3.17). Catalysed by trans-2,3-dihydro-3-hydroxyanthranilate isomerase: EPA93_00210, EPA93_02205, EPA93_09165.
5-Aminopentanoate <=> 5-Oxopentanoate. 5-Aminopentanoate + 2-Oxoglutarate <=> 5-Oxopentanoate + L-Glutamate (R02274, EC 2.6.1.48). Catalysed by 4-aminobutyrate aminotransferase / (S)-3-amino-2-methylpropionate transaminase / 5-aminovalerate transaminase: gabT, EPA93_46875.
5-Oxopentanoate <=> Glutarate. 5-Oxopentanoate + NAD+ + H2O <=> Glutarate + NADH + H+ (R02401, EC 1.2.1.20). Catalysed by succinate-semialdehyde dehydrogenase / glutarate-semialdehyde dehydrogenase: EPA93_07980, EPA93_39450.
Delta1-Piperideine-2-carboxylate <=> L-Pipecolate. L-Pipecolate + NADP+ <=> Delta1-Piperideine-2-carboxylate + NADPH + H+ (R02203, EC 1.5.1.21). Catalysed by delta1-piperideine-2-carboxylate reductase: EPA93_01195.
L-2-Aminoadipate <=> 2-Oxoadipate. L-2-Aminoadipate + 2-Oxoglutarate <=> 2-Oxoadipate + L-Glutamate (R01939, EC 2.6.1.39). Catalysed by 2-aminoadipate transaminase: EPA93_19055, EPA93_21510.
Hydrogenobyrinate <=> Hydrogenobyrinate a,c diamide. Hydrogenobyrinate + 2 L-Glutamine + 2 ATP + 2 H2O <=> Hydrogenobyrinate a,c diamide + 2 Orthophosphate + 2 L-Glutamate + 2 ADP (R05224, EC 6.3.5.9). Catalysed by cobyrinic acid a,c-diamide synthase: EPA93_17080.
Glycolate + Oxygen <=> Glyoxylate + Hydrogen peroxide (R00475, EC 1.1.3.15). Catalysed by glycolate dehydrogenase FAD-linked subunit: EPA93_20415; glycolate dehydrogenase FAD-binding subunit: EPA93_20420; glycolate dehydrogenase iron-sulfur subunit: EPA93_20430.
Glyoxylate + L-Glutamate <=> 2-Oxoglutarate + Glycine. Glycine + 2-Oxoglutarate <=> Glyoxylate + L-Glutamate (R00372, EC 2.6.1.44, 2.6.1.-). Catalysed by alanine-glyoxylate transaminase / serine-glyoxylate transaminase / serine-pyruvate transaminase: EPA93_22185; 2-aminoadipate transaminase: EPA93_19055, EPA93_21510.
Glyoxylate <=> Glycine. L-Alanine + Glyoxylate <=> Pyruvate + Glycine (R00369, EC 2.6.1.44, 2.6.1.-). Catalysed by alanine-glyoxylate transaminase / serine-glyoxylate transaminase / serine-pyruvate transaminase: EPA93_22185; 2-aminoadipate transaminase: EPA93_19055, EPA93_21510.
L-Proline <=> L-Prolyl-[pcp]. L-Proline + Peptidyl-carrier protein + ATP <=> L-Prolyl-[pcp] + AMP + Diphosphate (R06746, EC 6.2.1.53). Catalysed by L-proline---[L-prolyl-carrier protein] ligase: EPA93_14710.
L-Prolyl-[pcp] <=> Pyrrole-2-carbonyl-[pcp]. L-Prolyl-[pcp] + 2 Electron-transferring flavoprotein <=> Pyrrole-2-carbonyl-[pcp] + 2 Reduced electron-transferring flavoprotein (R06747, EC 1.3.8.14). Catalysed by L-prolyl-PCP dehydrogenase: EPA93_14715.
Uridine <=> alpha-D-Ribose 1-phosphate. Uridine + Orthophosphate <=> Uracil + alpha-D-Ribose 1-phosphate (R01876, EC 2.4.2.2, 2.4.2.3). Catalysed by pyrimidine-nucleoside phosphorylase: EPA93_36830; uridine phosphorylase: EPA93_05485.
D-Ribose 1,5-bisphosphate <=> D-Ribulose 1,5-bisphosphate (R10555, EC 5.3.1.29). Catalysed by ribose 1,5-bisphosphate isomerase: EPA93_25865.
2-Polyprenyl-6-hydroxyphenol <=> 2-Polyprenyl-6-methoxyphenol. 2-Polyprenyl-6-hydroxyphenol + S-Adenosyl-L-methionine <=> 2-Polyprenyl-6-methoxyphenol + S-Adenosyl-L-homocysteine (R08769, EC 2.1.1.222). Catalysed by 2-polyprenyl-6-hydroxyphenyl methylase / 3-demethylubiquinone-9 3-methyltransferase: ubiG (EPA93_33575).
2-Methoxy-6-all-trans-polyprenyl-1,4-benzoquinol <=> 5-Methoxy-2-methyl-3-(all-trans-polyprenyl)benzene-1,4-diol. S-Adenosyl-L-methionine + 2-Methoxy-6-all-trans-polyprenyl-1,4-benzoquinol <=> S-Adenosyl-L-homocysteine + 5-Methoxy-2-methyl-3-(all-trans-polyprenyl)benzene-1,4-diol (R09737, EC 2.1.1.201). Catalysed by demethylmenaquinone methyltransferase / 2-methoxy-6-polyprenyl-1,4-benzoquinol methylase: EPA93_43120.
3-Demethylubiquinol <=> Ubiquinol. S-Adenosyl-L-methionine + 3-Demethylubiquinol <=> S-Adenosyl-L-homocysteine + Ubiquinol (R12657, EC 2.1.1.64). Catalysed by 2-polyprenyl-6-hydroxyphenyl methylase / 3-demethylubiquinone-9 3-methyltransferase: ubiG.
Xylitol <=> D-Xylulose. Xylitol + NAD+ <=> D-Xylulose + NADH + H+ (R01896, EC 1.1.1.14). Catalysed by L-iditol 2-dehydrogenase: EPA93_10970, EPA93_25315, EPA93_39975, EPA93_47565, EPA93_47885.
D-Xylulose <=> D-Xylulose 5-phosphate. ATP + D-Xylulose <=> ADP + D-Xylulose 5-phosphate (R01639, EC 2.7.1.17). Catalysed by xylulokinase: EPA93_01785, xylB (EPA93_12815), EPA93_14465, EPA93_39295, xylB (EPA93_42355).
Coproporphyrin III <=> Fe-coproporphyrin III. Fe-coproporphyrin III + 2 H+ <=> Coproporphyrin III + Fe2+ (R11329, EC 4.99.1.9). Catalysed by protoporphyrin/coproporphyrin ferrochelatase: hemH.
L-Galactose <=> L-Galactono-1,4-lactone. L-Galactose + NAD+ <=> L-Galactono-1,4-lactone + NADH + H+ (R07675, EC 1.1.1.122). Catalysed by D-threo-aldose 1-dehydrogenase: EPA93_10245.
Isopenicillin N <=> Penicillin N (R04147, EC 5.1.1.17). Catalysed by isopenicillin-N epimerase: EPA93_01175.
Oxaloacetate <=> L-Aspartate. L-Aspartate + 2-Oxoglutarate <=> Oxaloacetate + L-Glutamate (R00355, EC 2.6.1.1). Catalysed by aspartate aminotransferase: EPA93_31465, EPA93_45810.
Anthraniloyl-CoA <=> 2-Methylquinolin-4-ol. Anthraniloyl-CoA + 2 Malonyl-CoA <=> 2-Methylquinolin-4-ol + 3 CO2 + 3 CoA (R12049, EC 2.3.1.-). Catalysed by acyl carrier protein: EPA93_14780, EPA93_14800, EPA93_25590.
Indoleglycerol phosphate <=> Indole. Indoleglycerol phosphate <=> Indole + D-Glyceraldehyde 3-phosphate (R02340, EC 4.2.1.20). Catalysed by tryptophan synthase alpha chain: EPA93_18055; tryptophan synthase beta chain: trpB; tryptophan synthase beta chain: EPA93_43745.
2,3,4,5-Tetrahydrodipicolinate <=> LL-2,6-Diaminoheptanedioate. LL-2,6-Diaminoheptanedioate + 2-Oxoglutarate <=> 2,3,4,5-Tetrahydrodipicolinate + L-Glutamate + H2O (R07613, EC 2.6.1.83). Catalysed by LL-diaminopimelate aminotransferase: EPA93_13950, EPA93_40675.
Acetate <=> Acetyl phosphate. ATP + Acetate <=> ADP + Acetyl phosphate (R00315, EC 2.7.2.1). Catalysed by acetate kinase: EPA93_38640.
Acetate <=> Acetyl-CoA. ATP + Acetate + CoA <=> AMP + Diphosphate + Acetyl-CoA (R00235, EC 6.2.1.1). Catalysed by acetyl-CoA synthetase: acs (EPA93_38655).
5,10-Methylenetetrahydrofolate <=> 5-Methyltetrahydrofolate. 5-Methyltetrahydrofolate + NAD+ <=> 5,10-Methylenetetrahydrofolate + NADH + H+ (R07168, EC 1.5.1.54). Catalysed by methionine synthase / methylenetetrahydrofolate reductase (NADH): EPA93_00395, EPA93_41730.
L-4-Hydroxyphenylglycine + L-Arginine + L-Serine <=> Nocardicin G. 5 ATP + 3 L-4-Hydroxyphenylglycine + L-Arginine + L-Serine + H2O <=> 5 AMP + 5 Diphosphate + Nocardicin G + L-4-Hydroxyphenylglycyl-L-arginine (R10880). Catalysed by MbtH protein: EPA93_15070, EPA93_34745, EPA93_46015.
Fumarate <=> Succinate. Fumarate + Coenzyme M + Coenzyme B <=> Succinate + Coenzyme M 7-mercaptoheptanoylthreonine-phosphate heterodisulfide (R10660, EC 1.3.4.1). Catalysed by fumarate reductase (CoM/CoB) subunit A: EPA93_42720.
